One subsystem of AGORA2 Enterococcus faecium 1230933, a genome-scale metabolic model of Enterococcus faecium 1230933, version 2.01: 63 reactions and 52 genes.

- AMP + ATP <-> 2 ADP in the cytosol. Adenylate Kinase (EC 2.7.4.3), encoded by 565656.3.1132_17.peg. Rhea 12976; KEGG R00127; MetaNetX MNXR95450.
- AMP + GTP <-> ADP + GDP in the cytosol. Adentylate Kinase (GTP) (EC 2.7.4.10, 2.7.4.4), encoded by 565656.3.1132_17.peg. MetaNetX MNXR95452.
- ATP -> 3,5-cyclic AMP(1-) + Diphosphate in the cytosol. Adenylate Cyclase (EC 4.6.1.1), encoded by (EFPG_RS11970 or E6A31_RS11670 [WP_002289849.1]) or (E6A31_RS11670 [WP_002289849.1] or EFPG_RS11970). Rhea 15392; KEGG R00089; MetaNetX MNXR95444.
- Adenosine + ATP -> ADP + AMP + H+ in the cytosol. Adenosine Kinase (EC 2.7.1.20, 2.7.1.74), encoded by WP_002340385.1 or EFPG_RS02540. Rhea 20827; KEGG R00185; MetaNetX MNXR95456.
- ADPribose + H2O -> AMP + 2 H+ + alpha-D-Ribose 5-phosphate in the cytosol. ADPribose Diphosphatase (EC 3.6.1.13), encoded by E6A31_RS02315 [WP_002325125.1] or EFPG_RS06145. MetaNetX MNXR95480.
- H2O + adenosine 3,5-bismonophosphate(4-) -> AMP + phosphate in the cytosol. 3, 5-Bisphosphate Nucleotidase (EC 3.1.3.7, 3.1.3.97), no gene assigned. Rhea 10043; KEGG R00188; MetaNetX MNXR96321.
- ATP + Cytidine -> ADP + CMP + H+ in the cytosol. ATPcytidine 5-Phosphotransferase (EC 2.7.1.213, 2.7.1.48), encoded by EFPG_RS04630 or udk [WP_002289751.1]. Rhea 24677; KEGG R00513; MetaNetX MNXR97041.
- Cytidine + GTP -> CMP + GDP + H+ in the cytosol. cytidine kinase (GTP) (EC 2.7.1.213, 2.7.1.48), encoded by EFPG_RS04630 or udk [WP_002289751.1]. Rhea 28165; KEGG R00517; MetaNetX MNXR97042.
- ATP + CMP <-> ADP + CDP in the cytosol. Cytidylate Kinase (CMP) (EC 2.7.4.14, 2.7.4.25), encoded by EFPG_RS00440 or WP_002303123.1. Rhea 11603; KEGG R00512; MetaNetX MNXR97047.
- AMP + CTP <-> ADP + CDP in the cytosol. adenylate kinase (CTP), encoded by 565656.3.1132_17.peg.
- ATP + CDP <-> ADP + CTP in the cytosol. Nucleoside-Diphosphate Kinase (ATP:CDP) (EC 2.7.4.6), encoded by EFPG_RS06545 or WP_002293327.1. Rhea 25240; KEGG R00570; MetaNetX MNXR101936.
- CTP + Reduced thioredoxin -> dCTP + H2O + Oxidized thioredoxin in the cytosol. ribonucleoside-triphosphate reductase (CTP) (EC 1.17.4.2), encoded by EFPG_RS07055. KEGG R02022; MetaNetX MNXR104076.
- AMP + dCTP <-> ADP + dCDP in the cytosol. adenylate kinase (dCTP), encoded by 565656.3.1132_17.peg.
- ATP + dCMP <-> ADP + dCDP in the cytosol. Cytidylate Kinase (dCMP) (EC 2.7.4.13, 2.7.4.14, 2.7.4.25), encoded by WP_002303123.1 or EFPG_RS00440. Rhea 25097; KEGG R01665; MetaNetX MNXR97053.
- ATP + dCDP <-> ADP + dCTP in the cytosol. Nucleoside-Diphosphate Kinase (ATP:dCDP) (EC 2.7.4.6), encoded by EFPG_RS06545 or WP_002293327.1. Rhea 27681; KEGG R02326; MetaNetX MNXR101939.
- CDP + Reduced thioredoxin -> dCDP + H2O + Oxidized thioredoxin in the cytosol. Ribonucleoside-Diphosphate Reductase (CDP) (EC 1.17.4.1), encoded by EFPG_RS12155 and EFPG_RS12150 and EFPG_RS06635. KEGG R02024; MetaNetX MNXR104064.
- 2-deoxyadenosine + H2O + H+ -> Deoxyinosine + Ammonium in the cytosol. Deoxyadenosine Deaminase (EC 3.5.4.4), encoded by E6A31_RS07725 [WP_002300943.1]. Rhea 28193; KEGG R02556; MetaNetX MNXR97076.
- ATP + 2-deoxyadenosine -> ADP + dAMP(2-) + H+ in the cytosol. Deoxyadenosine Kinase (EC 2.7.1.145, 2.7.1.74, 2.7.1.76), encoded by (EFPG_RS04895 or EFPG_RS06505 or EFPG_RS05775 or WP_002322895.1 or E6A31_RS01965 [WP_002321450.1]) and (EFPG_RS06505 or EFPG_RS04895 or EFPG_RS05775 or E6A31_RS02690 [WP_002293834.1]). Rhea 23455; KEGG R02089; MetaNetX MNXR97079.
- ATP + dAMP(2-) <-> ADP + dADP in the cytosol. ATP:AMP Phosphotransferase Ec:2.7.4.11, encoded by E6A31_RS00440 [WP_002288690.1] or EFPG_RS04200. MetaNetX MNXR68634.
- AMP + dATP <-> ADP + dADP in the cytosol. adenylate kinase (dATP), encoded by 565656.3.1132_17.peg.
- dATP + GMP <-> dADP + GDP in the cytosol. guanylate kinase (GMPdATP) (EC 2.7.4.8), encoded by WP_002287358.1 or E6A31_RS06675 [WP_002295911.1] or EFPG_RS01935 or EFPG_RS09515. MetaNetX MNXR69139.
- ATP + dADP <-> ADP + dATP in the cytosol. Nucleoside-Diphosphate Kinase (ATP:dADP) (EC 2.7.4.6), encoded by EFPG_RS06545 or WP_002293327.1. Rhea 27677; KEGG R01137; MetaNetX MNXR101940.
- ATP + Deoxyuridine -> ADP + dUMP + H+ in the cytosol. Deoxyuridine Kinase (ATP:Deoxyuridine) (EC 2.7.1.145, 2.7.1.21), encoded by E6A31_RS10500 [WP_002289675.1] or EFPG_RS10635. Rhea 28209; KEGG R02099; MetaNetX MNXR97817.
- dUMP + 5,10-Methylenetetrahydrofolate -> 7,8-Dihydrofolate + dTMP in the cytosol. Thymidylate Synthase (EC 2.1.1.45), encoded by 565656.3.661_20.peg. KEGG R02101; MetaNetX MNXR104889.
- ATP + dTMP -> ADP + dTDP in the cytosol. DTMP Kinase (EC 2.7.4.12, 2.7.4.13, 2.7.4.9), encoded by EFPG_RS07015 or tmk [WP_002294039.1]. Rhea 13520; KEGG R02094; MetaNetX MNXR97804.
- AMP + dTTP <-> ADP + dTDP in the cytosol. adenylate kinase (dTTP), encoded by 565656.3.1132_17.peg.
- ATP + dTDP <-> ADP + dTTP in the cytosol. Nucleoside-Diphosphate Kinase (ATP:dTDP) (EC 2.7.4.6), encoded by EFPG_RS06545 or WP_002293327.1. Rhea 27685; KEGG R02093; MetaNetX MNXR101937.
- ATP + dUMP <-> ADP + dUDP in the cytosol. ATP:dUMP Phosphotransferase (EC 3.2.1.18), encoded by (WP_002287358.1 or EFPG_RS01935 or E6A31_RS06675 [WP_002295911.1] or EFPG_RS09515) or tmk [WP_002294039.1]. MetaNetX MNXR70065.
- AMP + dUTP <-> ADP + dUDP in the cytosol. adenylate kinase (dUTP), encoded by 565656.3.1132_17.peg.
- ATP + dUDP <-> ADP + dUTP in the cytosol. Nucleoside-Diphosphate Kinase (ATP:dUDP) (EC 2.7.4.6), encoded by EFPG_RS06545 or WP_002293327.1. Rhea 28585; KEGG R02331; MetaNetX MNXR101938.
- Deoxyuridine + phosphate <-> 2-Deoxy-D-ribose 1-phosphate + uracil in the cytosol. Deoxyuridine Phosphorylase (EC 2.4.2.1, 2.4.2.2, 2.4.2.3, 2.4.2.4), encoded by (EFPG_RS04045 or EFPG_RS04050) or (E6A31_RS00245 [WP_002289207.1] or EFPG_RS04005) or (deoD [WP_002289197.1] or E6A31_RS00285 [WP_002289198.1]). Rhea 22827; KEGG R02484; MetaNetX MNXR97818.
- H2O + Inosine -> Hypoxanthine + D-ribose in the cytosol. Inosine hydrolase (EC 3.2.2.8), encoded by mutM [WP_002288323.1]. MetaNetX MNXR69281.
- ATP + GDP <-> ADP + GTP in the cytosol. Nucleoside-Diphosphate Kinase (ATP:GDP) (EC 2.7.4.6), encoded by EFPG_RS06545 or WP_002293327.1. Rhea 27689; KEGG R00330; MetaNetX MNXR96119.
- ATP + dIDP <-> ADP + dITP(4-) in the cytosol. Nucleoside-Diphosphate Kinase (ATP:DIDP) (EC 2.7.4.6), encoded by WP_002293327.1. Rhea 30942; KEGG R03530; MetaNetX MNXR101934.
- ATP + UDP <-> ADP + UTP in the cytosol. Nucleoside-Diphosphate Kinase (ATP:UDP) (EC 2.7.4.6), encoded by 565656.3.1546_16.peg. Rhea 25101; KEGG R00156; MetaNetX MNXR101935.
- ATP + Ammonium + UTP -> ADP + CTP + 2 H+ + phosphate in the cytosol. CTP Synthase (NH3) (EC 6.3.4.2), encoded by EFPG_RS06920. Rhea 16600; KEGG R00571; MetaNetX MNXR96944.
- Cytidine + UTP -> CMP + H+ + UDP in the cytosol. UTPcytidine 5-phosphotransferase (EC 2.7.1.48), encoded by EFPG_RS04630 or udk [WP_002289751.1]. MetaNetX MNXR73672.
- Reduced thioredoxin + UTP -> dUTP + H2O + Oxidized thioredoxin in the cytosol. ribonucleoside-triphosphate reductase (UTP) (EC 1.17.4.2), encoded by EFPG_RS07055. KEGG R02023; MetaNetX MNXR104079.
- AMP + UTP <-> ADP + UDP in the cytosol. Uridine triphosphate:AMP phosphotransferase (EC 2.7.4.10), encoded by 565656.3.1132_17.peg. MetaNetX MNXR73615.
- ATP + Nucleoside phosphate <-> ADP + Nucleoside diphosphate in the cytosol. ATP:nucleoside-phosphate phosphotransferase, encoded by WP_002287358.1 or E6A31_RS06675 [WP_002295911.1] or EFPG_RS09515 or EFPG_RS01935.
- Adenosine + phosphate <-> Adenine + alpha-D-Ribose 1-phosphate in the cytosol. Purine-Nucleoside Phosphorylase (Adenosine) (EC 2.4.2.1), encoded by (EFPG_RS04050 or EFPG_RS04045) or (E6A31_RS00285 [WP_002289198.1] or deoD [WP_002289197.1]). Rhea 27645; KEGG R01561; MetaNetX MNXR103343.
- Adenine + H2O + H+ -> Hypoxanthine + Ammonium in the cytosol. adenine deaminase (EC 3.5.4.2), encoded by ade [WP_002286185.1] or EFPG_RS11780. Rhea 23691; KEGG R01244; MetaNetX MNXR95443.
- phosphate + xanthosine <-> alpha-D-Ribose 1-phosphate + Xanthine in the cytosol. Purine-Nucleoside Phosphorylase (Xanthosine) (EC 2.4.2.-, 2.4.2.1), encoded by (EFPG_RS04045 or EFPG_RS04050) or (E6A31_RS00285 [WP_002289198.1] or deoD [WP_002289197.1]). Rhea 27641; KEGG R02297; MetaNetX MNXR103349.
- ADP + Reduced thioredoxin -> dADP + H2O + Oxidized thioredoxin in the cytosol. Ribonucleoside-Diphosphate Reductase (ADP) (EC 1.17.4.1), encoded by EFPG_RS12150 and EFPG_RS06635 and EFPG_RS12155. KEGG R02017; MetaNetX MNXR104060.
- GDP + Reduced thioredoxin -> dGDP + H2O + Oxidized thioredoxin in the cytosol. Ribonucleoside-Diphosphate Reductase (GDP) (EC 1.17.4.1), encoded by EFPG_RS12155 and EFPG_RS12150 and EFPG_RS06635. KEGG R02019; MetaNetX MNXR104062.
- AMP + dGTP <-> ADP + dGDP in the cytosol. adenylate kinase (dGTP), encoded by 565656.3.1132_17.peg.
- ATP + dGMP <-> ADP + dGDP in the cytosol. Deoxyguanylate Kinase (dGMP:ATP) (EC 2.7.4.12, 2.7.4.13, 2.7.4.8), encoded by (WP_002287358.1 or EFPG_RS09515 or E6A31_RS06675 [WP_002295911.1] or EFPG_RS01935) or (WP_002287358.1 or EFPG_RS09515 or E6A31_RS06675 [WP_002295911.1] or EFPG_RS01935). Rhea 12700; KEGG R02090; MetaNetX MNXR97320.
- ATP + dGDP <-> ADP + dGTP in the cytosol. Nucleoside-Diphosphate Kinase (ATP:dGDP) (EC 2.7.4.6), encoded by EFPG_RS06545 or WP_002293327.1. Rhea 27693; KEGG R01857; MetaNetX MNXR96118.
- dGTP + H2O -> Deoxyguanosine + triphosphate(5-) in the cytosol. Nucleoside triphosphate tripolyhydrolase (EC 3.1.5.1), encoded by EFPG_RS08785. MetaNetX MNXR69563.
- ATP + Deoxyguanosine -> ADP + dGMP + H+ in the cytosol. ATP:Deoxyguanosine 5-Phosphotransferase (EC 2.7.1.113), encoded by ((E6A31_RS01965 [WP_002321450.1] or WP_002322895.1 or EFPG_RS05775 or EFPG_RS06505 or EFPG_RS04895) and (E6A31_RS02690 [WP_002293834.1] or EFPG_RS05775 or EFPG_RS04895 or EFPG_RS06505)) or (EFPG_RS04895 or EFPG_RS06505 or EFPG_RS05775 or E6A31_RS02690 [WP_002293834.1]). MetaNetX MNXR1527.
- AMP + triphosphate(5-) <-> ADP + Diphosphate in the cytosol. adenylate kinase (Inorganic triphosphate) (EC 2.7.4.3), encoded by E6A31_RS00440 [WP_002288690.1] or EFPG_RS04200. MetaNetX MNXR480.
- Reduced thioredoxin + UDP -> dUDP + H2O + Oxidized thioredoxin in the cytosol. Ribonucleoside-Diphosphate Reductase (UDP) (EC 1.17.4.1), encoded by EFPG_RS12155 and EFPG_RS06635 and EFPG_RS12150. KEGG R02018; MetaNetX MNXR104066.
- ATP + Reduced thioredoxin -> dATP + H2O + Oxidized thioredoxin in the cytosol. ribonucleoside-triphosphate reductase (ATP) (EC 1.17.4.2), encoded by EFPG_RS07055. KEGG R02014; MetaNetX MNXR104070.
- GTP + Reduced thioredoxin -> dGTP + H2O + Oxidized thioredoxin in the cytosol. ribonucleoside-triphosphate reductase (GTP) (EC 1.17.4.2), encoded by EFPG_RS07055. KEGG R02020; MetaNetX MNXR104073.
- ATP + Thymidine -> ADP + dTMP + H+ in the cytosol. Thymidine Kinase (ATP:Thymidine) (EC 2.7.1.145, 2.7.1.21), encoded by E6A31_RS10500 [WP_002289675.1] or EFPG_RS10635. KEGG R01567; MetaNetX MNXR104885.
- ATP + UMP <-> ADP + UDP in the cytosol. UMP Kinase (EC 2.7.4.14, 2.7.4.22, 2.7.4.4), encoded by (E6A31_RS00440 [WP_002288690.1] or EFPG_RS04200) or (EFPG_RS01935 or E6A31_RS06675 [WP_002295911.1] or EFPG_RS09515 or WP_002287358.1). KEGG R00158; MetaNetX MNXR105118.
- L-aspartate + GTP + IMP -> N6-(1,2-Dicarboxyethyl)-AMP + GDP + 2 H+ + phosphate in the cytosol. Adenylosuccinate Synthase (EC 6.3.4.4), encoded by 565656.3.864.peg. Rhea 15756; KEGG R01135; MetaNetX MNXR95495.
- Cytidine + ITP(3-) -> CMP + H+ + IDP(3-) in the cytosol. ITPcytidine 5-phosphotransferase (EC 2.7.4.14), encoded by WP_002303123.1 or EFPG_RS00440. MetaNetX MNXR73711.
- ATP + IDP(3-) <-> ADP + ITP(3-) in the cytosol. Nucleoside-Diphosphate Kinase (ATP:IDP) (EC 2.7.4.6), encoded by EFPG_RS06545 or WP_002293327.1. Rhea 30350; KEGG R00722; MetaNetX MNXR101941.
- ATP + GMP <-> ADP + GDP in the cytosol. Guanylate Kinase (GMP:ATP) (EC 2.7.4.8), encoded by (WP_002287358.1 or E6A31_RS06675 [WP_002295911.1] or EFPG_RS09515 or EFPG_RS01935) or (E6A31_RS06675 [WP_002295911.1] or EFPG_RS09515 or EFPG_RS01935 or WP_002287358.1). Rhea 20783; KEGG R00332; MetaNetX MNXR100144.
- GMP + 2 H+ + NADPH -> IMP + NADP+ + Ammonium in the cytosol. GMP Reductase (EC 1.7.1.7), encoded by 565656.3.58.peg. Rhea 17188; KEGG R01134; MetaNetX MNXR100382.
- H2O + IMP + NAD+ -> H+ + NADH + Xanthosine 5-phosphate in the cytosol. IMP Dehydrogenase (EC 1.1.1.205), encoded by 565656.3.1088_19.peg or 565656.3.2571_19.peg. Rhea 11711; KEGG R01130; MetaNetX MNXR100830.
- ATP + L-glutamine + H2O + Xanthosine 5-phosphate -> AMP + L-glutamate + GMP + 2 H+ + Diphosphate in the cytosol. GMP Synthase (EC 6.3.5.2), encoded by 565656.3.2607_17.peg. Rhea 11683; KEGG R01231; MetaNetX MNXR100384.

Subsystem: Nucleotide interconversion